One subsystem of R_gnavus (DriesClose/Validation-PaRMMoSaHN), a genome-scale metabolic model of an organism or community that the file does not name: 16 reactions and 2 genes.

1. ATP:2'-deoxy-5-hydroxymethylcytidine-5'-diphosphate phosphotransferase, EC 2.7.4.6
   ATP + 2'-Deoxy-5-hydroxymethylcytidine-5'-diphosphate ⇌ ADP + 2'-Deoxy-5-hydroxymethylcytidine-5'-triphosphate  (cytosol)
   Genes: BPNJPA_00845

2. ATP:UDP phosphotransferase, EC 2.7.4.6
   ATP + UDP ⇌ ADP + UTP  (cytosol)
   Genes: BPNJPA_00845

3. ATP:GDP phosphotransferase, EC 2.7.4.6
   ATP + GDP ⇌ ADP + GTP  (cytosol)
   Genes: BPNJPA_00845

4. ATP:nucleoside-diphosphate phosphotransferase, EC 2.7.4.6
   ATP + NDP ⇌ ADP + NTP  (cytosol)
   Genes: BPNJPA_00845

5. ATP:GTP 3'-diphosphotransferase, EC 2.7.6.5
   ATP + GTP → 2 H+ + AMP + Guanosine 5'-triphosphate,3'-diphosphate  (cytosol)
   Genes: BPNJPA_04690

6. Guanosine 3'-diphosphate 5'-triphosphate 5'-phosphohydrolase, EC 3.6.1.40
   H2O + Guanosine 5'-triphosphate,3'-diphosphate → Phosphate + H+ + Guanosine 3',5'-bis(diphosphate)  (cytosol)

7. guanosine-3',5'-bis(diphosphate) 3'-diphosphohydrolase, EC 3.1.7.2
   H2O + Guanosine 3',5'-bis(diphosphate) → PPi + GDP  (cytosol)
   Genes: BPNJPA_04690

8. ATP:CDP phosphotransferase, EC 2.7.4.6
   ATP + CDP ⇌ ADP + CTP  (cytosol)
   Genes: BPNJPA_00845

9. ATP:IDP phosphotransferase, EC 2.7.4.6
   ATP + IDP ⇌ ADP + ITP  (cytosol)
   Genes: BPNJPA_00845

10. ATP:dADP phosphotransferase, EC 2.7.4.6
   ATP + dADP ⇌ ADP + dATP  (cytosol)
   Genes: BPNJPA_00845

11. ATP:dGDP phosphotransferase, EC 2.7.4.6
   ATP + dGDP ⇌ ADP + dGTP  (cytosol)
   Genes: BPNJPA_00845

12. ATP:dTDP phosphotransferase, EC 2.7.4.6
   ATP + dTDP ⇌ ADP + TTP  (cytosol)
   Genes: BPNJPA_00845

13. ATP:dCDP phosphotransferase, EC 2.7.4.6
   ATP + dCDP ⇌ ADP + dCTP  (cytosol)
   Genes: BPNJPA_00845

14. ATP:dUDP phosphotransferase, EC 2.7.4.6
   ATP + dUDP ⇌ ADP + dUTP  (cytosol)
   Genes: BPNJPA_00845

15. ATP:dIDP phosphotransferase, EC 2.7.4.6
   ATP + dIDP ⇌ ADP + dITP  (cytosol)
   Genes: BPNJPA_00845

16. GDP diphosphokinase, EC 2.7.6.5
   ATP + GDP → 2 H+ + AMP + Guanosine 3',5'-bis(diphosphate)  (cytosol)
   Genes: BPNJPA_04690

Genes: BPNJPA_00845, BPNJPA_04690

Subsystem: ppGpp biosynthesis